Pyruvate metabolism in Clostridium botulinum A str Hall
Subsystem of EMBL GEMs Clostridium botulinum A str Hall, a genome-scale metabolic model of Clostridium botulinum A str Hall. It holds 8 reactions and 17 genes.
The model file names no subsystems; reactions are grouped by the subsystem or pathway that their identifiers have in BiGG, VMH, KEGG or MetaCyc, so a group may be only a fragment of its pathway.

- Acetate + ATP ⇌ Acetyl phosphate + ADP in the cytosol. Acetate kinase (EC 2.7.2.15), encoded by YP_001388152.1.
- Acetyl-CoA + Phosphate ⇌ Acetyl phosphate + CoA in the cytosol. Phosphotransacetylase (EC 2.3.1.8), encoded by YP_001388153.1 or YP_001389149.1.
- Ethanol + NAD+ ⇌ Acetaldehyde + H+ + NADH in the cytosol. Alcohol dehydrogenase (ethanol) (EC 1.1.1.71), encoded by YP_001386298.1 or YP_001387915.1.
- Acetaldehyde + CoA + NAD+ ⇌ Acetyl-CoA + H+ + NADH in the cytosol. Acetaldehyde dehydrogenase (acetylating) (EC 1.2.1.10), encoded by YP_001386298.1 or YP_001387897.1.
- L-Lactate ⇌ D-Lactate in the cytosol. Lactate racemase (EC 5.1.2.1), encoded by YP_001387611.1.
- D-Lactate + NAD+ ⇌ H+ + NADH + Pyruvate in the cytosol. D-lactate dehydrogenase (EC 1.1.1.28), encoded by YP_001389007.1 or YP_001389008.1.
- CoA + Pyruvate → Acetyl-CoA + Formate in the cytosol. Pyruvate formate lyase (EC 2.3.1.54), encoded by YP_001388945.1 or (YP_001387906.1 and YP_001387907.1) or (YP_001388912.1 and YP_001389299.1) or (YP_001388944.1 and YP_001388945.1).
- ATP [cytosol] + H2O [cytosol] + Sodium [cytosol] → ADP [cytosol] + H+ [cytosol] + Phosphate [cytosol] + Sodium [extracellular space]. Sodium transport out via ABC system (EC 3.6.3.15, 3.6.3.7), encoded by YP_001388006.1 and YP_001388007.1.

Genes: YP_001386298.1, YP_001387897.1, YP_001388152.1, YP_001387915.1, YP_001387611.1, YP_001389007.1, YP_001389008.1, YP_001388006.1, YP_001388007.1, YP_001388945.1, YP_001387906.1, YP_001387907.1, YP_001388912.1, YP_001389299.1, YP_001388944.1, YP_001388153.1, YP_001389149.1